Cardiolipin Biosynthesis CL(14:0/16:0/16:0/22:0) (PW201384)

Organism: Homo sapiens
Category: Metabolic

Reactions among these elements:
1. Dihydroxyacetone phosphate + NADH => Glycerol 3-phosphate + NAD; catalyst: Glycerol-3-phosphate dehydrogenase [NAD(+)], cytoplasmic (GPD1)
2. CDP-DG(14:0/16:0) + Glycerol 3-phosphate => PGP(14:0/16:0) + Cytidine monophosphate; catalyst: CDP-diacylglycerol--glycerol-3-phosphate 3-phosphatidyltransferase, mitochondrial
3. Tetradecanoyl-CoA  + Glycerol 3-phosphate => Coenzyme A + LysoPA(14:0/0:0); catalyst: Glycerol-3-phosphate acyltransferase (GPAM), glycerol-3-phosphate acyltransferase

Proteins:
Glycerol-3-phosphate dehydrogenase [NAD(+)], cytoplasmic (GPD1, P21695); 1-Acyl-sn-glycerol-3-phosphate acyltransferase epsilon (AGPAT5, Q9NUQ2); Phosphatidate cytidylyltransferase 2 (CDS2, O95674); CDP-diacylglycerol--glycerol-3-phosphate 3-phosphatidyltransferase, mitochondrial (PGS1, Q32NB8); Phosphatidylglycerophosphatase and protein-tyrosine phosphatase 1 (PTPMT1, Q8WUK0); Cardiolipin synthase (CRLS1, Q9UJA2); Glycerol-3-phosphate acyltransferase

Genes in the diagram:
GPAM

Metabolites:
CDP-DG(14:0/16:0); CDP-DG(16:0/22:0); CL(14:0/16:0/16:0/22:0); Coenzyme A; Cytidine monophosphate; Cytidine triphosphate; Dihydroxyacetone phosphate; Glycerol 3-phosphate; Hydrogen Ion; LysoPA(14:0/0:0); NAD; NADH; PA(14:0/16:0); PG(16:0/16:0); PGP(14:0/16:0); Phosphate; Pyrophosphate; Tetradecanoyl-CoA ; Water

Description:
Cardiolipin (CL) is an important component of the inner mitochondrial membrane where it constitutes about 20% of the total lipid composition. It is essential for the optimal function of numerous enzymes that are involved in mitochondrial energy metabolism (Wikipedia). Cardiolipin biosynthesis occurs mainly in the mitochondria, but there also exists an alternative synthesis route for CDP-diacylglycerol that takes place in the endoplasmic reticulum. This second route may supplement this pathway. All membrane-localized enzymes are coloured dark green in the image. First, dihydroxyacetone phosphate (or glycerone phosphate) from glycolysis is used by the cytosolic enzyme glycerol-3-phosphate dehydrogenase [NAD(+)] to synthesize sn-glycerol 3-phosphate. Second, the mitochondrial outer membrane enzyme glycerol-3-phosphate acyltransferase esterifies an acyl-group to the sn-1 position of sn-glycerol 3-phosphate to form 1-acyl-sn-glycerol 3-phosphate (lysophosphatidic acid or LPA). Third, the enzyme 1-acyl-sn-glycerol-3-phosphate acyltransferase converts LPA into phosphatidic acid (PA or 1,2-diacyl-sn-glycerol 3-phosphate) by esterifying an acyl-group to the sn-2 position of the glycerol backbone. PA is then transferred to the inner mitochondrial membrane to continue cardiolipin synthesis. Fourth, magnesium-dependent phosphatidate cytidylyltransferase catalyzes the conversion of PA into CDP-diacylglycerol. Fifth, CDP-diacylglycerol--glycerol-3-phosphate 3-phosphatidyltransferase synthesizes phosphatidylglycerophosphate (PGP). Sixth, phosphatidylglycerophosphatase and protein-tyrosine phosphatase dephosphorylates PGP to form phosphatidylglycerol (PG). Last, cardiolipin synthase catalyzes the synthesis of cardiolipin by transferring a phosphatidyl group from a second CDP-diacylglycerol to PG. It requires a divalent metal cation cofactor.

References:
PMID 16678169, PMID 21173190, PMID 22409430, PMID 16460752